Starch and sucrose metabolism in Thermococcus gammatolerans (strain DSM 15229 / JCM 11827 / EJ3)
Subsystem of Path2Models BMID000000141795, a genome-scale metabolic model of Thermococcus gammatolerans (strain DSM 15229 / JCM 11827 / EJ3). It holds 11 reactions and 16 genes.
The model assigns no subsystems; reactions are grouped by the KEGG pathway of their KEGG reaction, so a group may be only a fragment of its pathway. Arrows are two-way because the pipeline did not curate directions.

1. alpha-D-Glucose 6-phosphate ketol-isomerase (MNXR35757_i), EC 5.3.1.9
   beta-D-fructofuranose 6-phosphate(2-) <-> alpha-D-glucose 6-phosphate(2-)  (intracellular)
   Genes: pgiA [TGAM_1078] or MetaCyc_GHFT_1102_MONOMER

2. alpha-D-Glucose 1-phosphate 1,6-phosphomutase (MNXR34277_i), EC 5.4.2.10, 5.4.2.2, 5.4.2.5, 5.4.2.6, 5.4.2.8
   alpha-D-glucose 6-phosphate(2-) <-> alpha-D-glucose 1-phosphate(2-)  (intracellular)
   Genes: glmM [TGAM_0813] or MetaCyc_GHFT_833_MONOMER

3. UTP:alpha-D-glucose-1-phosphate uridylyltransferase (MNXR37123_i), EC 2.7.7.9
   H(+) + diphosphate(3-) + UDP-D-glucose(2-) <-> H(+) + UTP (3-) + alpha-D-glucose 1-phosphate(2-)  (intracellular)
   Genes: galU [TGAM_2147] or MetaCyc_GHFT_2200_MONOMER

4. 1,4-alpha-D-Glucan:orthophosphate alpha-D-glucosyltransferase (MNXR59323_i), EC 2.4.1.1
   linear maltodextrin + alpha-D-glucose 1-phosphate(2-) <-> starch + phosphate  (intracellular)
   Genes: malP [TGAM_1772]

5. 1,4-alpha-D-Glucan glucanohydrolase (MNXR14946_i), EC 3.2.1.1
   starch <-> starch + H2O  (intracellular)
   Genes: TGAM_RS01125 [TGAM_0222]

6. ATP:alpha-D-glucose 6-phosphotransferase (MNXR14890_i), EC 2.7.1.1, 2.7.1.2
   H(+) + alpha-D-glucose 6-phosphate(2-) + ADP <-> ATP + alpha-D-glucose  (intracellular)
   Genes: TGAM_RS04175 [TGAM_0818] or pfkC [TGAM_1465]

7. alpha-D-Glucose 6-phosphate phosphohydrolase (MNXR14892_i), EC 3.1.3.9
   H2O + alpha-D-glucose 6-phosphate(2-) <-> phosphate + alpha-D-glucose  (intracellular)
   Genes: TGAM_RS04175 [TGAM_0818] or pfkC [TGAM_1465]

8. UDP-glucose:NAD+ 6-oxidoreductase (MNXR24865_i), EC 1.1.1.22
   H2O + UDP-D-glucose(2-) + 2 NAD(+) <-> 3 H(+) + 2 NADH(2-) + UDP-alpha-D-glucuronate(3-)  (intracellular)
   Genes: TGAM_RS10885 [TGAM_2146]

9. ATP:D-fructose 6-phosphotransferase (MNXR35952_i), EC 2.7.1.1, 2.7.1.4
   H(+) + ADP + beta-D-fructofuranose 6-phosphate(2-) <-> beta-D-fructofuranose + ATP  (intracellular)
   Genes: TGAM_RS07930 [TGAM_1566] or MetaCyc_GHFT_1595_MONOMER

10. 1,4-(1,3;1,4)-beta-D-Glucan 4-glucanohydrolase (MNXR35779_i), EC 3.2.1.4, 3.2.1.91
   H2O + Cellulose <-> cellobiose + Cellulose  (intracellular)
   Genes: TGAM_RS04085 [TGAM_0800] or TGAM_RS04395 [TGAM_0861]

11. ADP-glucose:1,4-alpha-D-glucan 4-alpha-D-glucosyltransferase (MNXR59368_i), EC 2.4.1.21
   linear maltodextrin + ADP <-> ADP-D-glucose + linear maltodextrin  (intracellular)
   Genes: TGAM_RS03040 [TGAM_0597]

Genes: pgiA, MetaCyc_GHFT_1102_MONOMER, glmM, MetaCyc_GHFT_833_MONOMER, galU, MetaCyc_GHFT_2200_MONOMER, TGAM_RS10885, TGAM_RS07930, MetaCyc_GHFT_1595_MONOMER, TGAM_RS04085, TGAM_RS04395, TGAM_RS01125, malP, TGAM_RS03040, TGAM_RS04175, pfkC